Pyruvate metabolism in an organism or community that the file does not name
Subsystem of Pseudomonas_SEED_model (YongNie-PKU/GSMM-models), a genome-scale metabolic model of an organism or community that the file does not name. It holds 14 reactions and 16 genes.
The model file names no subsystems; reactions are grouped by the subsystem or pathway that their identifiers have in BiGG, VMH, KEGG or MetaCyc, so a group may be only a fragment of its pathway.

1. (S)-lactaldehyde:NAD+ oxidoreductase, EC 1.2.1.-, 1.2.1.21, 1.2.1.22
   H2O + NAD + L-Lactaldehyde <-> NADH + 2 H+ + L-Lactate  (cytosol_0)
   Genes: ENSB:7s5fRXHumHGxmEI or ENSB:GrVUqDXFCwTphpm

2. (S)-Lactate:ferricytochrome-c 2-oxidoreductase, EC 1.1.2.3
   2 Cytochrome c3+ + L-Lactate <-> Pyruvate + 2 H+ + 2 Cytochrome c2+  (cytosol_0)
   Genes: ENSB:gc2kZB780rQXMEZ

3. Lactate ferricytochrome c 2 oxidoreductase, EC 1.1.2.4
   2 Cytochrome c3+ + D-Lactate <-> Pyruvate + 2 H+ + 2 Cytochrome c2+  (cytosol_0)
   Genes: ENSB:rFuxLpEVTVSQa5v

4. Pyruvaldehyde:NAD+ oxidoreductase, EC 1.2.1.22, 1.2.1.23, 1.2.1.3
   H2O + NAD + 2-Oxopropanal <-> NADH + Pyruvate + 2 H+  (cytosol_0)
   Genes: ENSB:m9NU7AdvHJk1Ql6 or ENSB:P53EpCkiXDWnNzW or ENSB:NZNSDOBokflEDhL

5. ATP:pyruvate,water phosphotransferase, EC 2.7.9.2
   H2O + ATP + Pyruvate -> Phosphate + AMP + Phosphoenolpyruvate + 3 H+  (cytosol_0)
   Genes: ENSB:tWvOIdEhmUozzWR

6. phosphate oxaloacetate carboxy lyase adding phosphatephosphoenolpyruvate forming, EC 4.1.1.31
   Phosphate + Oxaloacetate + H+ <-> H2O + CO2 + Phosphoenolpyruvate  (cytosol_0)
   Genes: ENSB:M3SZZKuv3-WAuLM

7. Lactate NAD plus oxidoreductase, EC 1.1.1.28
   NAD + D-Lactate <-> NADH + Pyruvate + H+  (cytosol_0)
   Genes: ENSB:rFuxLpEVTVSQa5v or ENSB:rFuxLpEVTVSQa5v

8. Lactaldehyde NAD plus 2 oxidoreductase, EC 1.2.1.23
   H2O + NAD + D-Lactaldehyde <-> NADH + 2 H+ + D-Lactate  (cytosol_0)
   Genes: ENSB:m9NU7AdvHJk1Ql6 or ENSB:P53EpCkiXDWnNzW or ENSB:NZNSDOBokflEDhL

9. diphosphate acetate phosphotransferase, EC 2.7.2.12
   PPi + Acetate <-> Phosphate + Acetylphosphate  (cytosol_0)
   Genes: ENSB:NSIojNg9cR7Clvu

10. S Lactoylglutathione hydrolase, EC 3.1.2.6
   H2O + (R)-S-Lactoylglutathione -> GSH + H+ + D-Lactate  (cytosol_0)
   Genes: ENSB:GmghS_DhnjJCdBG

11. S Lactoylglutathione methylglyoxal lyase isomerizing, EC 4.4.1.5
   (R)-S-Lactoylglutathione <-> GSH + 2-Oxopropanal  (cytosol_0)
   Genes: ENSB:-nkRFxcNZ6oI7Ud

12. acetyl CoA glyoxylate C acetyltransferase thioester hydrolysing carboxymethyl forming, EC 2.3.3.9, 4.1.3.2
   H2O + Acetyl-CoA + Glyoxalate -> CoA + H+ + L-Malate  (cytosol_0)
   Genes: ENSB:npJsiQaseGVPh5a

13. (S)-Malate:(acceptor) oxidoreductase, EC 1.1.5.4
   FAD + H+ + L-Malate <-> Oxaloacetate + FADH2  (cytosol_0)
   Genes: ENSB:wBZRUYRLmgJtVlE or ENSB:049aL7UkiSZg_QG

14. (S)-Malate:NADP+ oxidoreductase(oxaloacetate-decarboxylating), EC 1.1.1.40
   NADP + L-Malate -> NADPH + CO2 + Pyruvate  (cytosol_0)
   Genes: ENSB:tqf_mnwYkFzLRw1

Genes: ENSB:wBZRUYRLmgJtVlE, ENSB:049aL7UkiSZg_QG, ENSB:rFuxLpEVTVSQa5v, ENSB:m9NU7AdvHJk1Ql6, ENSB:P53EpCkiXDWnNzW, ENSB:NZNSDOBokflEDhL, ENSB:tWvOIdEhmUozzWR, ENSB:M3SZZKuv3-WAuLM, ENSB:gc2kZB780rQXMEZ, ENSB:7s5fRXHumHGxmEI, ENSB:GrVUqDXFCwTphpm, ENSB:NSIojNg9cR7Clvu, ENSB:tqf_mnwYkFzLRw1, ENSB:GmghS_DhnjJCdBG, ENSB:npJsiQaseGVPh5a, ENSB:-nkRFxcNZ6oI7Ud